# Sulfur cycle - Citrobacter koseri
KEGG pathway cko01320
Organism: Citrobacter koseri (Prokaryotes > Bacteria > Enterobacteria > Citrobacter)
Projected from a reference pathway through KEGG orthologs, so not all of it need apply to this organism.
Class: Pathway map

## Assimilatory sulfate reduction, sulfate => H2S (module M00176, complete in this genome)
Step 1: Sulfate => Adenylyl sulfate. ATP + Sulfate <=> Diphosphate + Adenylyl sulfate (R00529, EC 2.7.7.4). Catalysed by sulfate adenylyltransferase subunit 1: CKO_04112; sulfate adenylyltransferase subunit 2: CKO_04113.
Step 2: Adenylyl sulfate => 3'-Phosphoadenylyl sulfate. ATP + Adenylyl sulfate <=> ADP + 3'-Phosphoadenylyl sulfate (R00509, EC 2.7.1.25). Catalysed by adenylylsulfate kinase: CKO_04111.
Step 3: 3'-Phosphoadenylyl sulfate => Sulfite. Thioredoxin + 3'-Phosphoadenylyl sulfate <=> Thioredoxin disulfide + Sulfite + Adenosine 3',5'-bisphosphate (R02021, EC 1.8.4.8). Catalysed by phosphoadenosine phosphosulfate reductase: CKO_04116.
Step 4: Sulfite => Hydrogen sulfide. Hydrogen sulfide + 3 NADP+ + 3 H2O <=> Sulfite + 3 NADPH + 3 H+ (R00858, EC 1.8.1.2). Catalysed by sulfite reductase (NADPH) flavoprotein alpha-component: CKO_04119; sulfite reductase (NADPH) hemoprotein beta-component: CKO_04117.

## Further reactions
  Hydrogen sulfide => L-Cysteine. O-Acetyl-L-serine + Hydrogen sulfide <=> L-Cysteine + Acetate (R00897, EC 2.5.1.47). Catalysed by cysteine synthase: CKO_00379, CKO_02713.

## Modules complete in this genome
  Cysteine biosynthesis, serine => cysteine (M00021)
  Assimilatory sulfate reduction, sulfate => H2S (M00176)
